SRR9219842.asm1 (Gibbons-Lab/2021_microbiome_course_data): Fructose and mannose metabolism
Organism: an organism or community that the file does not name
9 reactions and 13 genes.
The model file names no subsystems; reactions are grouped by the subsystem or pathway that their identifiers have in BiGG, VMH, KEGG or MetaCyc, so a group may be only a fragment of its pathway.

- ATP + D-Galactose → ADP + D-Galactose 6-phosphate + H+ in the cytosol. A6PAG, encoded by k141_1202_37.
- ATP + Beta D-Galactose → ADP + D-Galactose 6-phosphate + H+ in the cytosol. A6PAG2, encoded by k141_1202_37.
- CTP + D-Fructose 6-phosphate → CDP + D-Fructose 1,6-bisphosphate + H+ in the cytosol. CD6P, encoded by k141_876_68.
- D-Fructose 1-phosphate ⇌ Dihydroxyacetone phosphate + D-Glyceraldehyde in the cytosol. D Fructose 1 phosphate D glyceraldehyde 3 phosphate lyase (EC 4.1.2.13), encoded by k141_154_7 or k141_402_171 or k141_637_87 or k141_778_31. Rhea 30851, 30852; KEGG R02568; MetaNetX MNXR99460.
- D-Fructose 6-phosphate + ITP → D-Fructose 1,6-bisphosphate + H+ + IDP in the cytosol. ID6P, encoded by k141_876_68.
- GTP + H+ + D-Mannose 1-phosphate → GDP-D-mannose + Diphosphate in the cytosol. Mannose 1 phosphate guanylyltransferase (EC 2.7.7.13), encoded by k141_206_131 or k141_512_15. Rhea 15229, 15230; KEGG R00885; MetaNetX MNXR101375.
- H+ [extracellular space] + L-Rhamnose [extracellular space] → H+ [cytosol] + L-Rhamnose [cytosol]. L-rhamnose transport via proton symport, encoded by k141_1136_124. Rhea 29947, 29948; MetaNetX MNXR104041.
- NAD+ + D-Sorbitol → D-Fructose + H+ + NADH in the cytosol. D sorbitol dehydrogenase  D fructose producing (EC 1.1.1.14, 1.1.1.15), encoded by k141_1136_123 or k141_1136_125 or k141_1310_4 or k141_951_54. Rhea 33031, 33032; KEGG R00875; MetaNetX MNXR104283.
- D-Fructose 6-phosphate + UTP → D-Fructose 1,6-bisphosphate + H+ + UDP in the cytosol. UTP:D-fructose-6-phosphate 1-phosphotransferase EC:2.7.1.11, encoded by k141_876_68. MetaNetX MNXR105312.